A KEGG organism pathway
Organism: Sinorhizobium fredii USDA 257 (Prokaryotes > Bacteria > Alphaproteobacteria > Sinorhizobium)
Derived from the reference map by orthology, which does not show that the pathway is active here.

## Genes
- mfd (USDA257_c36860): transcription-repair-coupling factor Mfd [K03723; EC 5.6.2.4]
- uvrA (USDA257_c39890): UvrABC system protein A [K03701]
- uvrB (USDA257_c41710): UvrABC system protein B [K03702]
- uvrC (USDA257_c08930): UvrABC system protein C [K03703]
- pcrA (USDA257_c11300): ATP-dependent DNA helicase PcrA [K03657; EC 5.6.2.4]
- uvrD (USDA257_c44690): putative DNA helicase II [K03657; EC 5.6.2.4]
- polA (USDA257_c60150): DNA polymerase I [K02335; EC 2.7.7.7]
- ligA (USDA257_c44900): DNA ligase LigA [K01972; EC 6.5.1.2]

This pathway is Nucleotide excision repair - Sinorhizobium fredii USDA 257.
KEGG pathway sfd03420
Class: Genetic Information Processing > Replication and repair

Nucleotide excision repair (NER) is a mechanism to recognize and repair bulky DNA damage caused by compounds, environmental carcinogens, and exposure to UV-light. In humans hereditary defects in the NER pathway are linked to at least three diseases: xeroderma pigmentosum (XP), Cockayne syndrome (CS), and trichothiodystrophy (TTD). The repair of damaged DNA involves at least 30 polypeptides within two different sub-pathways of NER known as transcription-coupled repair (TCR-NER) and global genome repair (GGR-NER). TCR refers to the expedited repair of lesions located in the actively transcribed strand of genes by RNA polymerase II (RNAP II). In GGR-NER the first step of damage recognition involves XPC-hHR23B complex together with XPE complex (in prokaryotes, uvrAB complex). The following steps of GGR-NER and TCR-NER are similar.
